1637511.0 (lanl/friendlyNets): Reactions with no subsystem (part 2 of 2)
Organism: Bacteroides sp. N54.MGS-20
252 reactions and 231 genes.

- 6-methyl-trans-hept-2-enoyl-ACP + NADH + H+ => 6-methyl-heptanoyl-ACP + NAD in the cytosol. 6-methyl-trans-hept-2-enoyl-ACP:NAD+ oxidoreductase (A-specific) (EC 1.3.1.0), encoded by WP_005775707.1.
- H+ + dATP + GMP <=> GDP + dADP in the cytosol. guanylate kinase (GMP:dATP), encoded by WP_050503154.1.
- => RNA transcription in the cytosol. RNA transcription, encoded by (WP_122143403.1 or WP_005811391.1) and WP_005779698.1 and WP_032530639.1 and WP_005779810.1 and WP_005782229.1 and (WP_122143403.1 or WP_005811391.1) and WP_005812181.1 and WP_122143263.1.
- (R)-3-hydroxy-cis-dodec-5-enoyl-[acyl-carrier protein] <=> trans-3-cis-5-dodecenoyl-[acyl-carrier protein] + H2O in the cytosol. 3-hydroxyacyl-[acyl-carrier-protein] dehydratase (n-C12:1) (EC 4.2.1.61), encoded by WP_005775630.1.
- two linked disacharide pentapeptide and tetrapeptide murein units (uncrosslinked, middle of chain) + H2O <=> D-Alanine + two linked disacharide tetrapeptide murein units (uncrosslinked, middle of chain) in the cytosol. murein D,D-carboxypeptidase (murein5p4p) (periplasm) (EC 3.4.16.4), encoded by WP_122143122.1 or WP_122143238.1.
- UDP-N-acetylmuramoyl-L-alanyl-D-gamma-glutamyl-meso-2,6-diaminopimelate-D-alanine + H2O <=> UDP-N-acetylmuramoyl-L-alanyl-D-gamma-glutamyl-meso-2-6-diaminopimelate + D-Alanine in the cytosol. UDP-N-acetylmuramoyl-L-alanyl-D-gamma-glutamyl-meso-2,6-diaminopimelate-D-alanine L,D-carboxypeptidase, encoded by WP_122142242.1.
- Prenol-45n teichoic acid + 45 ATP + 45 D-Alanine => Prenol-45n teichoic acid-alanine substituted + 45 PPi + 45 AMP + 90 H+ in the cytosol. D-alanine-poly(phosphoribitol) ligase (EC 6.1.1.13), encoded by WP_005807657.1 and WP_181996426.1.
- two disacharide linked murein units, pentapeptide crosslinked tetrapeptide (A2pm->D-ala) (middle of chain) + H2O <=> D-Alanine + two disacharide linked murein units, tetrapeptide corsslinked tetrapeptide (A2pm->D-ala) (middle of chain) in the cytosol. murein D,D-carboxypeptidase (murein5px4p) (periplasm) (EC 3.4.16.4), encoded by WP_122143122.1 or WP_122143238.1.
- two disacharide linked murein units, tetrapeptide corsslinked tetrapeptide (A2pm->D-ala) (middle of chain) + H2O <=> two linked disacharide tetrapeptide murein units (uncrosslinked, middle of chain) in the cytosol. murein D,D-endopeptidase (murein4px4p) (periplasm), encoded by WP_122143122.1 or WP_122143238.1.
- Arabinan + 2 H2O => 3 L-Arabinose in the cytosol. alpha-N-arabinofuranosidase (EC 3.2.1.55), encoded by WP_122141838.1.
- 7-methyl-3-oxo-octanoyl-ACP + NADPH + H+ <=> NADP + 7-methyl-3-hydroxy-octanoyl-ACP in the cytosol. 7-methyl-3-oxo-octanoyl-ACP:NADP+ oxidoreductase (EC 1.1.1.0), encoded by WP_122141600.1 or WP_122141601.1 or WP_122143531.1 or WP_122141607.1.
- 7-methyl-3-hydroxy-octanoyl-ACP <=> H2O + 7-methyl-trans-oct-2-enoyl-ACP in the cytosol. 7-methyl-3-hydroxy-octanoyl-ACP hydro-lyase (EC 4.2.1.0), encoded by WP_005775630.1.
- NADH + 7-methyl-trans-oct-2-enoyl-ACP + H+ => NAD + 7-methyl-octanoyl-ACP in the cytosol. 7-methyl-trans-oct-2-enoyl-ACP:NAD+ oxidoreductase (A-specific) (EC 1.3.1.0), encoded by WP_005775707.1.
- Aminoacetaldehyde + H2O + NAD => NADH + Glycine + 2 H+ in the cytosol. aldehyde dehydrogenase (aminoacetaldehyde, NAD), encoded by WP_005783329.1.
- Acetyl-CoA + Maltose => Acetyl-maltose + CoA in the cytosol. Acetyl-CoA:maltose O-acetyltransferase (EC 2.3.1.79), encoded by WP_122142981.1.
- Ala-Leu + H2O => L-Leucine + L-Alanine in the cytosol. aminopeptidase (EC 3.4.13.18), encoded by WP_122141546.1 or WP_005806458.1 or WP_122143400.1.
- fa12 + ATP + CoA => fa12coa + PPi + AMP in the cytosol. FACOAL170(anteiso) (EC 6.2.1.3), encoded by WP_122141913.1 or WP_032535413.1 or WP_122142575.1 or WP_005808472.1 or WP_122143571.1 or WP_122143342.1.
- => Protein biosynthesis in the cytosol. Protein biosynthesis, encoded by (WP_005780834.1 and WP_005781393.1 and WP_122142332.1 and WP_005781450.1 and WP_005812284.1 and WP_005782163.1 and WP_005782195.1 and WP_005775747.1 and WP_005782220.1 and WP_005782216.1 and WP_005782438.1 and WP_005782152.1 and WP_005782211.1 and WP_002561638.1 and WP_122142370.1 and WP_002558050.1 and WP_005782436.1 and WP_032539278.1 and WP_005791549.1 and WP_002562387.1 and WP_004297539.1 and WP_005782197.1 and WP_005782187.1 and WP_005782434.1 and WP_005782189.1 and WP_122142862.1 and WP_005779687.1 and WP_032530971.1 and WP_004296340.1 and WP_004292199.1 and WP_005781448.1 and WP_005782386.1 and WP_005782193.1 and WP_005782210.1 and WP_122142099.1 and WP_005782221.1 and WP_005778830.1 and WP_005782191.1 and WP_122143221.1 and WP_002560155.1 and WP_122141581.1 and WP_005782201.1 and WP_122142699.1 and WP_005779290.1 and WP_005782206.1 and WP_005778447.1 and WP_122143404.1 and WP_005782214.1 and WP_122142983.1 and WP_005782213.1 and WP_005781453.1 and WP_002558051.1 and WP_005782183.1 and WP_122142192.1 and WP_005781774.1 and WP_005782218.1 and WP_005811343.1 and WP_005782227.1 and WP_122143407.1 and WP_005780644.1 and WP_002560154.1 and WP_005675419.1 and WP_122142785.1 and WP_004296327.1 and WP_004291236.1 and WP_005775744.1 and WP_005782204.1 and WP_005775748.1 and WP_005791554.1) or WP_122143062.1 or WP_005775921.1 or WP_004291286.1 or WP_005782165.1.
- 14-methyl-3-oxo-pentadecanoyl-ACP + NADPH + H+ <=> 14-methyl-3-hydroxy-pentadecanoyl-ACP + NADP in the cytosol. 14-methyl-3-oxo-pentadecanoyl-ACP:NADP+ oxidoreductase (EC 1.1.1.0), encoded by WP_122141600.1 or WP_122141601.1 or WP_122143531.1 or WP_122141607.1.
- ATP + Phosphate <=> ADP + PPi in the cytosol. polyphosphate kinase (EC 2.7.4.1), encoded by WP_122143178.1 or WP_122142496.1.
- GDP-L-rhamnose + NADP <=> GDP-4-oxo-L-rhamnose + NADPH + H+ in the cytosol. dTDP-6-deoxy-L-mannose:NADP+ 4-oxidoreductase (EC 1.1.1.133), encoded by WP_032536057.1 or WP_022011862.1 or WP_122141923.1.
- 6-methyl-3-oxo-octanoyl-ACP + NADPH + H+ <=> 6-methyl-3-hydroxy-octanoyl-ACP + NADP in the cytosol. 6-methyl-3-oxo-octanoyl-ACP:NADP+ oxidoreductase (EC 1.1.1.0), encoded by WP_122141600.1 or WP_122141601.1 or WP_122143531.1 or WP_122141607.1.
- Glyoxalate + H2O + NAD <=> Oxalate + NADH + 2 H+ in the cytosol. aldehyde dehydrogenase (glyoxylate, NAD), encoded by WP_005783329.1.
- 12-methyl-3-oxo-tetra-decanoyl-ACP + NADPH + H+ <=> 12-methyl-3-hydroxy-tetra-decanoyl-ACP + NADP in the cytosol. 12-methyl-3-oxo-tetra-decanoyl-ACP:NADP+ oxidoreductase (EC 1.1.1.0), encoded by WP_122141600.1 or WP_122141601.1 or WP_122143531.1 or WP_122141607.1.
- 1,2-Diisohexadecanoyl-sn-glycerol + ATP => ADP + 1,2-diisohexadecanoyl-sn-glycerol 3-phosphate in the cytosol. isohexadecanoyl-Diacylglycerol kinase (EC 2.7.1.107), encoded by WP_022011731.1.
- 1,2-diisohexadecanoyl-sn-glycerol 3-phosphate + CTP => PPi + H+ + CDP-1,2-diisohexadecanoylglycerol in the cytosol. isohexadecanoyl-phosphatidate cytidylyltransferase (EC 2.7.7.41), encoded by WP_005775482.1.
- 1,2-Diacyl-sn-glycerol dioctadecanoyl + ATP => ADP + 1,2-dioctadecanoyl-sn-glycerol 3-phosphate in the cytosol. diacylglycerol kinase (n-C18:0) (EC 2.7.1.107), encoded by WP_022011731.1.
- 1,2-dioctadecanoyl-sn-glycerol 3-phosphate + CTP => CDP-1,2-dioctadecanoylglycerol + PPi + H+ in the cytosol. CDP-diacylglycerol synthetase (n-C18:0) (EC 2.7.7.41), encoded by WP_005775482.1.
- 14-methyl-3-oxo-hexa-decanoyl-ACP + NADPH + H+ <=> NADP + 14-methyl-3-hydroxy-hexa-decanoyl-ACP in the cytosol. 14-methyl-3-oxo-hexa-decanoyl-ACP:NADP+ oxidoreductase (EC 1.1.1.0), encoded by WP_122141600.1 or WP_122141601.1 or WP_122143531.1 or WP_122141607.1.
- 14-methyl-3-hydroxy-hexa-decanoyl-ACP <=> 14-methyl-trans-hexa-dec-2-enoyl-ACP + H2O in the cytosol. 14-methyl-3-hydroxy-hexa-decanoyl-ACP hydro-lyase (EC 4.2.1.0), encoded by WP_005775630.1.
- NADH + H+ + 14-methyl-trans-hexa-dec-2-enoyl-ACP => 14-methyl-hexa-decanoyl-ACP + NAD in the cytosol. 14-methyl-trans-hexa-dec-2-enoyl-ACP:NAD+ oxidoreductase (A-specific) (EC 1.3.1.0), encoded by WP_005775707.1.
- Adenosine 3-5-bisphosphate + H2O => Phosphate + AMP in the cytosol. Adenosine 3',5'-bisphosphate 3'-phosphohydrolase (EC 3.1.3.7), encoded by WP_122142375.1.
- NADH + H2O2 + H+ => 2 H2O + NAD in the cytosol. NADH:hydrogen-peroxide oxidoreductase (EC 1.11.1.1), encoded by WP_032543323.1 or WP_005775969.1.
- ATP + CoA + hexadecenoate => Hexadecenoyl-CoA + PPi + AMP in the cytosol. fatty-acid--CoA ligase (hexadecenoate), peroxisomal, encoded by WP_122141913.1 or WP_032535413.1 or WP_122142575.1 or WP_005808472.1 or WP_122143571.1 or WP_122143342.1.
- 1-Deoxy-D-xylulose + ATP => ADP + H+ + 1-deoxy-D-xylulose5-phosphate in the cytosol. 1-Deoxy-D-xylulose kinase (EC 2.7.1.-), encoded by WP_122142096.1.
- 11-methyl-3-oxo-dodecanoyl-ACP + NADPH + H+ <=> NADP + 11-methyl-3-hydroxy-dodecanoyl-ACP in the cytosol. 11-methyl-3-oxo-dodecanoyl-ACP:NADP+ oxidoreductase (EC 1.1.1.0), encoded by WP_122141600.1 or WP_122141601.1 or WP_122143531.1 or WP_122141607.1.
- 11-methyl-3-hydroxy-dodecanoyl-ACP <=> 11-methyl-trans-dodec-2-enoyl-ACP + H2O in the cytosol. 11-methyl-3-hydroxy-dodecanoyl-ACP hydro-lyase (EC 4.2.1.0), encoded by WP_005775630.1.
- NADH + H+ + 11-methyl-trans-dodec-2-enoyl-ACP => 11-methyl-dodecanoyl-ACP + NAD in the cytosol. 11-methyl-trans-dodec-2-enoyl-ACP:NAD+ oxidoreductase (A-specific) (EC 1.3.1.0), encoded by WP_005775707.1.
- 15-methyl-3-oxo-hexa-decanoyl-ACP + NADPH + H+ <=> NADP + 15-methyl-3-hydroxy-hexa-decanoyl-ACP in the cytosol. 15-methyl-3-oxo-hexa-decanoyl-ACP:NADP+ oxidoreductase (EC 1.1.1.0), encoded by WP_122141600.1 or WP_122141601.1 or WP_122143531.1 or WP_122141607.1.
- 15-methyl-3-hydroxy-hexa-decanoyl-ACP <=> H2O + 15-methyl-trans-hexa-dec-2-enoyl-ACP in the cytosol. 15-methyl-3-hydroxy-hexa-decanoyl-ACP hydro-lyase (EC 4.2.1.0), encoded by WP_005775630.1.
- 15-methyl-trans-hexa-dec-2-enoyl-ACP + NADH + H+ => 15-methyl-hexa-decanoyl-ACP + NAD in the cytosol. 15-methyl-trans-hexa-dec-2-enoyl-ACP:NAD+ oxidoreductase (A-specific) (EC 1.3.1.0), encoded by WP_005775707.1.
- Octadecenoyl-ACP + 1-octadec-11-enoyl-sn-glycerol 3-phosphate + H+ => ACP + 1,2-dioctadec-11-enoyl-sn-glycerol 3-phosphate in the cytosol. 1-octadec-7-enoyl-sn-glycerol 3-phosphate O-acyltransferase (n-C18:1) (EC 2.3.1.51), encoded by WP_005780232.1.
- 1,2-Diisoheptadecanoyl-sn-glycerol + ATP <=> 1,2-diisoheptadecanoyl-sn-glycerol 3-phosphate + ADP in the cytosol. isoheptadecanoyl-Diacylglycerol kinase (EC 2.7.1.107), encoded by WP_022011731.1.
- CTP + 1,2-diisoheptadecanoyl-sn-glycerol 3-phosphate => PPi + H+ + CDP-1,2-diisoheptadecanoylglycerol in the cytosol. isoheptadecanoyl-phosphatidate cytidylyltransferase (EC 2.7.7.41), encoded by WP_005775482.1.
- R-3-Hydroxyoctadecanoyl-acyl-carrierprotein- <=> trans-octadec-2-enoyl-[acyl-carrier protein] + H2O in the cytosol. 3-hydroxyacyl-[acyl-carrier-protein] dehydratase (n-C18:0) (EC 4.2.1.61), encoded by WP_005775630.1.
- NADH + H+ + trans-octadec-2-enoyl-[acyl-carrier protein] <=> Octadecanoyl-ACP + NAD in the cytosol. enoyl-[acyl-carrier-protein] reductase (NADH) (n-C18:0) (EC 1.3.1.9), encoded by WP_005775707.1.
- hexadecanoyl-acp + Malonyl-acyl-carrierprotein- => CO2 + ACP + 3-Oxooctodecanoyl-ACP in the cytosol. 3-Oxooctodecanoyl-ACP:malonyl-[acyl-carrier-protein] C-acyltransferase (decarboxylating) (EC 2.3.1.0), encoded by WP_005779512.1.
- 3-Oxooctodecanoyl-ACP + NADPH + H+ <=> 3-Hydroxyoctodecanoyl-ACP + NADP in the cytosol. 3-Hydroxyoctodecanoyl-ACP:NADP+ oxidoreductase (EC 1.1.1.0), encoded by WP_005783025.1 or WP_122142091.1 or WP_005820920.1 or WP_122141600.1 or WP_122141601.1 or WP_122143531.1 or WP_122141607.1.
- 3-Hydroxyoctodecanoyl-ACP <=> trans-Octodec-2-enoyl-ACP + H2O in the cytosol. trans-Octodec-2-enoyl-ACP hydro-lyase (EC 4.2.1.0), encoded by WP_005775630.1.
- Isopentadecanoyllipoteichoic acid (n=24), linked, unsubstituted + 24 UDP-N-acetylglucosamine <=> Isopentadecanoyllipoteichoic acid (n=24), linked, N-acetyl-D-glucosamine + 24 UDP in the cytosol. isopentadecanoyl-lipoteichoic acid synthesis (n=24), linked, N-acetylglucosamine substituted (EC 2.7.8.-), encoded by WP_122142510.1.
- 1,2-Dianteisopentadecanoyl-sn-glycerol + ATP <=> ADP + 1,2-dianteisopentadecanoyl-sn-glycerol 3-phosphate in the cytosol. anteisopentadecanoyl-Diacylglycerol kinase (EC 2.7.1.107), encoded by WP_022011731.1.
- 1,2-dianteisopentadecanoyl-sn-glycerol 3-phosphate + CTP => PPi + H+ + CDP-1,2-dianteisopentadecanoylglycerol in the cytosol. anteisopentadecanoyl-phosphatidate cytidylyltransferase (EC 2.7.7.41), encoded by WP_005775482.1.
- 9-methyl-3-oxo-decanoyl-ACP + NADPH + H+ <=> 9-methyl-3-hydroxy-decanoyl-ACP + NADP in the cytosol. 9-methyl-3-oxo-decanoyl-ACP:NADP+ oxidoreductase (EC 1.1.1.0), encoded by WP_122141600.1 or WP_122141601.1 or WP_122143531.1 or WP_122141607.1.
- fa1 + ATP + CoA => fa1coa + PPi + AMP in the cytosol. FACOAL140(ISO) (EC 6.2.1.3), encoded by WP_122141913.1 or WP_032535413.1 or WP_122142575.1 or WP_005808472.1 or WP_122143571.1 or WP_122143342.1.
- 9-methyl-trans-dec-2-enoyl-ACP + NADH + H+ => 9-methyl-decanoyl-ACP + NAD in the cytosol. 9-methyl-trans-dec-2-enoyl-ACP:NAD+ oxidoreductase (A-specific) (EC 1.3.1.0), encoded by WP_005775707.1.
- 4-methyl-trans-pent-2-enoyl-ACP + NADH + H+ => 4-methyl-pentanoyl-ACP + NAD in the cytosol. 4-methyl-trans-pent-2-enoyl-ACP:NAD+ oxidoreductase (A-specific) (EC 1.3.1.0), encoded by WP_005775707.1.
- 12-methyl-trans-tridec-2-enoyl-ACP + NADH + H+ => 12-methyl-tridecanoyl-ACP + NAD in the cytosol. 12-methyl-trans-tridec-2-enoyl-ACP:NAD+ oxidoreductase (A-specific) (EC 1.3.1.0), encoded by WP_005775707.1.
- H2O + Glycerone-phosphate => Glycerone + Phosphate in the cytosol. Glycerone phosphate phosphohydrolase (alkaline optimum) (EC 3.1.3.1, 3.1.3.2), encoded by WP_122142909.1 or WP_181996284.1 or WP_122142855.1.
- fa11 + ATP + CoA => fa11coa + PPi + AMP in the cytosol. FACOAL170(ISO) (EC 6.2.1.3), encoded by WP_122141913.1 or WP_032535413.1 or WP_122142575.1 or WP_005808472.1 or WP_122143571.1 or WP_122143342.1.
- Stearoyllipoteichoic acid (n=24), linked, unsubstituted + 24 UDP-N-acetylglucosamine <=> Stearoyllipoteichoic acid (n=24), linked, N-acetyl-D-glucosamine + 24 UDP in the cytosol. stearoyl-lipoteichoic acid synthesis (n=24), linked, N-acetylglucosamine substituted (EC 2.7.8.-), encoded by WP_122142510.1.
- fa3 + ATP + CoA => fa3coa + PPi + AMP in the cytosol. FACOAL150(ISO) (EC 6.2.1.3), encoded by WP_122141913.1 or WP_032535413.1 or WP_122142575.1 or WP_005808472.1 or WP_122143571.1 or WP_122143342.1.
- Dihydrolipoamide + NAD <=> Lipoamide + NADH + H+ in the cytosol. Dihydrolipoamide:NAD+ oxidoreductase (EC 1.8.1.4), encoded by WP_122142453.1 or WP_122143237.1 or WP_122142393.1.
- Isohexadecanoyllipoteichoic acid (n=24), linked, unsubstituted + 24 UDP-N-acetylglucosamine <=> Isohexadecanoyllipoteichoic acid (n=24), linked, N-acetyl-D-glucosamine + 24 UDP in the cytosol. isohexadecanoyl-lipoteichoic acid synthesis (n=24), linked, N-acetylglucosamine substituted (EC 2.7.8.-), encoded by WP_122142510.1.
- three disacharide linked murein units (tetrapeptide crosslinked tetrapeptide (A2pm->D-ala) & tetrapeptide corsslinked tetrapeptide (A2pm->D-ala)) (middle of chain) + H2O <=> three disacharide linked murein units (tetrapeptide crosslinked tetrapeptide (A2pm->D-ala), one uncrosslinked tetrapaptide) (middle of chain) in the cytosol. murein D,D-endopeptidase (murein4px4px4p) (periplasm), encoded by WP_122143122.1 or WP_122143238.1.
- 1,2-Diacyl-sn-glycerol didodecanoyl + ATP => ADP + 1,2-didodecanoyl-sn-glycerol 3-phosphate in the cytosol. diacylglycerol kinase (n-C12:0) (EC 2.7.1.107), encoded by WP_022011731.1.
- 1,2-didodecanoyl-sn-glycerol 3-phosphate + CTP => CDP-1,2-didodecanoylglycerol + PPi + H+ in the cytosol. CDP-diacylglycerol synthetase (n-C12:0) (EC 2.7.7.41), encoded by WP_005775482.1.
- 6-methyl-3-oxo-heptanoyl-ACP + NADPH + H+ <=> 6-methyl-3-hydroxy-heptanoyl-ACP + NADP in the cytosol. 6-methyl-3-oxo-heptanoyl-ACP:NADP+ oxidoreductase (EC 1.1.1.0), encoded by WP_122141600.1 or WP_122141601.1 or WP_122143531.1 or WP_122141607.1.
- 8-methyl-trans-non-2-enoyl-ACP + NADH + H+ => 8-methyl-nonanoyl-ACP + NAD in the cytosol. 8-methyl-trans-non-2-enoyl-ACP:NAD+ oxidoreductase (A-specific) (EC 1.3.1.0), encoded by WP_005775707.1.
- ATP + NH3 + Undecaprenyl-diphospho-N-acetylmuramoyl--N-acetylglucosamine-L-ala-D-glu-meso-2-6-diaminopimeloyl-D-ala-D-ala => Undecaprenyl-diphospho-N-acetylmuramoyl-(N-acetylglucosamine)-L-alanyl-D-glutaminyl-meso-2,6-diaminopimeloyl-D-alanyl-D-alanine + ADP + Phosphate + H+ in the cytosol. Undecaprenyl-diphospho-N-acetylmuramoyl-(N-acetylglucosamine)- (EC 6.3.1.2), encoded by WP_122142199.1.
- (R)-3-hydroxy-cis-myristol-7-eoyl-[acyl-carrier protein] <=> trans-3-cis-7-myristoleoyl-[acyl-carrier protein] + H2O in the cytosol. 3-hydroxyacyl-[acyl-carrier-protein] dehydratase (n-C14:1) (EC 4.2.1.61), encoded by WP_005775630.1.
- 8-methyl-3-oxo-decanoyl-ACP + NADPH + H+ <=> 8-methyl-3-hydroxy-decanoyl-ACP + NADP in the cytosol. 8-methyl-3-oxo-decanoyl-ACP:NADP+ oxidoreductase (EC 1.1.1.0), encoded by WP_122141600.1 or WP_122141601.1 or WP_122143531.1 or WP_122141607.1.
- Acetamide + H2O => NH3 + Acetate in the cytosol. Acetamide amidohydrolase (EC 3.5.1.4), encoded by WP_044299425.1 or WP_122141779.1.
- 4-methyl-3-oxo-hexanoyl-ACP + NADPH + H+ <=> NADP + 4-methyl-3-hydroxy-hexanoyl-ACP in the cytosol. 4-methyl-3-oxo-hexanoyl-ACP:NADP+ oxidoreductase (EC 1.1.1.0), encoded by WP_122141600.1 or WP_122141601.1 or WP_122143531.1 or WP_122141607.1.
- 4-methyl-3-hydroxy-hexanoyl-ACP <=> 4-methyl-trans-hex-2-enoyl-ACP + H2O in the cytosol. 4-methyl-3-hydroxy-hexanoyl-ACP hydro-lyase (EC 4.2.1.0), encoded by WP_005775630.1.
- NADH + H+ + 4-methyl-trans-hex-2-enoyl-ACP => 4-methyl-hexanoyl-ACP + NAD in the cytosol. 4-methyl-trans-hex-2-enoyl-ACP:NAD+ oxidoreductase (A-specific) (EC 1.3.1.0), encoded by WP_005775707.1.
- Myristoyllipoteichoic acid (n=24), linked, unsubstituted + 24 UDP-N-acetylglucosamine <=> Myristoyllipoteichoic acid (n=24), linked, N-acetyl-D-glucosamine + 24 UDP in the cytosol. myristoyl-lipoteichoic acid synthesis (n=24), linked, N-acetylglucosamine substituted (EC 2.7.8.-), encoded by WP_122142510.1.
- Protein dithiol + NADP <=> Protein disulfide + NADPH + H+ in the cytosol. protein-dithiol:NADP+ oxidoreductase (EC 1.8.1.8), encoded by WP_005807459.1.
- Cystathionine + H2O => NH3 + Pyruvate + Homocysteine in the cytosol. Cystathionine L-homocysteine-lyase (deaminating) (EC 4.4.1.8), encoded by WP_122143315.1 or WP_122142884.1.
- UTP + Pyruvate => UDP + Phosphoenolpyruvate + H+ in the cytosol. UTP:pyruvate 2-O-phosphotransferase (EC 2.7.1.40), encoded by WP_122142322.1.
- Reducedferredoxin + CO2 + Acetyl-CoA + H+ <=> Oxidizedferredoxin + CoA + Pyruvate in the cytosol. pyruvate ferredoxin oxidoreductase (EC 1.2.7.1), encoded by WP_005807720.1.
- Pyruvate + CTP => Phosphoenolpyruvate + H+ + CDP in the cytosol. CTP:pyruvate 2-O-phosphotransferase (EC 2.7.1.40), encoded by WP_122142322.1.
- Pyruvate + 2-Hydroxyethyl-ThPP => ALCTT + TPP in the cytosol. 2-Acetolactate pyruvate-lyase (carboxylating) (EC 2.2.1.6), no gene assigned.
- 2-Oxobutyrate + 2-Hydroxyethyl-ThPP <=> TPP + 2-Aceto-2-hydroxybutanoate in the cytosol. (S)-2-Aceto-2-hydroxybutanoate pyruvate-lyase (carboxylating) (EC 2.2.1.6), encoded by WP_005808314.1 and WP_122142479.1.
- Indolepyruvate + CoA + Oxidizedferredoxin <=> S-2-(Indol-3-yl)acetyl-CoA + CO2 + Reducedferredoxin in the cytosol. 3-(indol-3-yl)pyruvate:ferredoxin oxidoreductase (decarboxylating,CoA-indole-acetylating) (EC 1.2.7.8), encoded by WP_032539456.1 or WP_122142367.1.
- H2O + NAD + AIR <=> NADH + 2 Formate + 4 H+ + 4-Amino-5-phosphomethyl-2-methylpyrimidine in the cytosol. 4-amino-2-methyl-5-phosphomethylpyrimidine synthetase, encoded by WP_032530984.1.
- S-Adenosyl-L-methionine + 2 H+ + Cobalt-precorrin 2 <=> S-Adenosyl-homocysteine + Cobalt-precorrin 3 in the cytosol. Cobalt-precorrin-2 C(20)-methyltransferase (EC 2.1.1.151), encoded by WP_122143321.1.
- 1,2-Diisotetradecanoyl-sn-glycerol + ATP <=> ADP + 1,2-diisotetradecanoyl-sn-glycerol 3-phosphate in the cytosol. isotetradecanoyl-Diacylglycerol kinase (EC 2.7.1.107), encoded by WP_022011731.1.
- 1,2-diisotetradecanoyl-sn-glycerol 3-phosphate + CTP => PPi + H+ + CDP-1,2-diisotetradecanoylglycerol in the cytosol. isotetradecanoyl-phosphatidate cytidylyltransferase (EC 2.7.7.41), encoded by WP_005775482.1.
- 10-methyl-3-oxo-dodecanoyl-ACP + NADPH + H+ <=> NADP + 10-methyl-3-hydroxy-dodecanoyl-ACP in the cytosol. 10-methyl-3-oxo-dodecanoyl-ACP:NADP+ oxidoreductase (EC 1.1.1.0), encoded by WP_122141600.1 or WP_122141601.1 or WP_122143531.1 or WP_122141607.1.
- 10-methyl-3-hydroxy-dodecanoyl-ACP <=> 10-methyl-trans-dodec-2-enoyl-ACP + H2O in the cytosol. 10-methyl-3-hydroxy-dodecanoyl-ACP hydro-lyase (EC 4.2.1.0), encoded by WP_005775630.1.
- NADH + H+ + 10-methyl-trans-dodec-2-enoyl-ACP => 10-methyl-dodecanoyl-ACP + NAD in the cytosol. 10-methyl-trans-dodec-2-enoyl-ACP:NAD+ oxidoreductase (A-specific) (EC 1.3.1.0), encoded by WP_005775707.1.
- 12-methyl-3-oxo-tridecanoyl-ACP + NADPH + H+ <=> 12-methyl-3-hydroxy-tridecanoyl-ACP + NADP in the cytosol. 12-methyl-3-oxo-tridecanoyl-ACP:NADP+ oxidoreductase (EC 1.1.1.0), encoded by WP_122141600.1 or WP_122141601.1 or WP_122143531.1 or WP_122141607.1.
- Isotetradecanoyllipoteichoic acid (n=24), linked, unsubstituted + 24 UDP-N-acetylglucosamine <=> Isotetradecanoyllipoteichoic acid (n=24), linked, N-acetyl-D-glucosamine + 24 UDP in the cytosol. isotetradecanoyl-lipoteichoic acid synthesis (n=24), linked, N-acetylglucosamine substituted (EC 2.7.8.-), encoded by WP_122142510.1.
- ATP + PPi + H+ <=> ADP + Triphosphate in the cytosol. polyphosphate kinase (EC 2.7.4.1), encoded by WP_122143178.1 or WP_122142496.1.
- AMP + Triphosphate <=> ADP + PPi in the cytosol. adenylate kinase (Inorganic triphosphate), encoded by WP_005809902.1.
- Reduced-Flavoproteins + 2 Cbi(II) + 2 ATP <=> Oxidized-Flavoproteins + 3 H+ + 2 Triphosphate + 2 Adenosyl cobinamide in the cytosol. rxn42230_c0 (EC 2.5.1.17), encoded by WP_181996315.1 or WP_005782133.1 or WP_181996315.1.
- octadecenoate + ATP + CoA => Octadecenoyl-CoA + PPi + AMP in the cytosol. fatty-acid--CoA ligase (octadecenoate), encoded by WP_122141913.1 or WP_032535413.1 or WP_122142575.1 or WP_005808472.1 or WP_122143571.1 or WP_122143342.1.
- H2O + TTP => PPi + 2 H+ + dTMP in the cytosol. Nucleoside triphosphate pyrophosphorylase (dttp) (EC 3.6.1.-), encoded by WP_005775787.1.
- H2O2 + 2 H+ + 2 Cytochrome c2+ <=> 2 H2O + 2 Cytochrome c3+ in the cytosol. Ferrocytochrome-c:hydrogen-peroxide oxidoreductase (EC 1.11.1.5), encoded by WP_005777723.1.
- 1,2-Diacyl-sn-glycerol ditetradecanoyl + ATP => ADP + 1,2-ditetradecanoyl-sn-glycerol 3-phosphate in the cytosol. diacylglycerol kinase (n-C14:0) (EC 2.7.1.107), encoded by WP_022011731.1.
- NAD + 4-(Phosphonooxy)-threonine => NADH + CO2 + 3-Amino-2-oxopropyl phosphate in the cytosol. 4-(phosphonooxy)threonine:NAD oxidoreductase (EC 1.1.1.262), encoded by WP_005775823.1.
- 1,2-Diacyl-sn-glycerol dihexadec-9-enoyl + ATP => ADP + 1,2-dihexadec-9-enoyl-sn-glycerol 3-phosphate in the cytosol. diacylglycerol kinase (n-C16:1) (EC 2.7.1.107), encoded by WP_022011731.1.
- 1,2-dihexadec-9-enoyl-sn-glycerol 3-phosphate + CTP => PPi + H+ + CDP-1,2-dihexadec-9-enoylglycerol in the cytosol. CDP-diacylglycerol synthetase (n-C16:1) (EC 2.7.7.41), encoded by WP_005775482.1.
- 5-Hydroxyisourate + H2O => CO2 + H+ + (R)-Allantoin in the cytosol. rxn04132, no gene assigned.
- H2O + 5-Hydroxyisourate => Allantoin + CO2 + H+ in the cytosol. rxn04133, no gene assigned.
- NH3 + Glyoxalate => H2O + Iminoglycine in the cytosol. RXN-13329, no gene assigned.
- all-trans-Heptaprenyl diphosphate + Isopentenyldiphosphate => PPi + H+ + Farnesylfarnesylgeraniol in the cytosol. rxn12008 (EC 2.5.1.-), no gene assigned.
- heptosyl-heptosyl-kdo2-lipidA + ATP => phospho-heptosyl-heptosyl-kdo2-lipidA + ADP + 4 H+ in the cytosol. LPS heptose kinase I (LPS core synthesis), no gene assigned.
- ADP-L-glycero-D-manno-heptose + phospho-heptosyl-heptosyl-kdo2-lipidA => ADP + heptosyl-phospho-heptosyl-heptosyl-kdo2-lipidA in the cytosol. heptosyltransferase III (LPS core synthesis), no gene assigned.
- heptosyl-phospho-heptosyl-heptosyl-kdo2-lipidA + ATP => phospho-heptosyl-phospho-heptosyl-heptosyl-kdo2-lipidA + ADP + H+ in the cytosol. LPS heptose kinase II (LPS core synthesis), no gene assigned.
- CMP-KDO + phospho-heptosyl-phospho-heptosyl-heptosyl-kdo2-lipidA => CMP + H+ + kdo-phospho-heptosyl-phospho-heptosyl-heptosyl-kdo2-lipidA in the cytosol. 3-deoxy-D-manno-octulosonic acid transferase III (LPS core biosynthesis), no gene assigned.
- 5-Amino-6--5-phosphoribitylaminouracil + 4--1-D-Ribitylamino-5-aminouracil => Phosphate + 2 6-7-Dimethyl-8--1-D-ribityllumazine in the cytosol. riboflavin synthase alpha chain, no gene assigned.
- NADPH + H+ + Acetoacetyl-ACP => 3-hydroxybutanoyl-acp + NADP in the cytosol. 3-oxoacyl-[acyl-carrier-protein] reductase, no gene assigned.
- 3-hydroxybutanoyl-acp => trans-but-2-enoyl-ACP + H2O in the cytosol. 3-hydroxyacyl-[acyl-carrier-protein] dehydrase, no gene assigned.
- NADPH + H+ + trans-but-2-enoyl-ACP => NADP + Butyryl-ACP in the cytosol. Enoyl-[acyl-carrier protein] reductase [NADPH, B-specific], mitochondrial, no gene assigned.
- NADPH + H+ + 3-oxotetradecanoyl-acp => 3-hydroxytetradecanoyl-acp + NADP in the cytosol. 3-oxoacyl-[acyl-carrier-protein] reductase, no gene assigned.
- 3-hydroxytetradecanoyl-acp => H2O + (2E)-Tetradecenoyl-[acp] in the cytosol. 3-hydroxyacyl-[acyl-carrier-protein] dehydrase, no gene assigned.
- NADPH + H+ + 3-oxodecanoyl-acp => NADP + 3-hydroxydecanoyl-acp in the cytosol. 3-oxoacyl-[acyl-carrier-protein] reductase, no gene assigned.
- 3-hydroxydecanoyl-acp => H2O + (2E)-Decenoyl-[acp] in the cytosol. 3-hydroxyacyl-[acyl-carrier-protein] dehydrase, no gene assigned.
- NAD + Glycolaldehyde => NADH + Glycolate in the cytosol. GLYCOLALD-DEHYDROG-RXN, no gene assigned.
- Chlorophyll b + NADP => 7(1)-Hydroxychlorophyll a + NADPH + O2 in the cytosol. RXN-7678, no gene assigned.
- NH3 + phosphoribulosylformimino-AICAR-phosphate => H2O + H+ + D-erythro-imidazol-glycerol-phosphate + AICAR in the cytosol. rxn47493_c0, no gene assigned.
- H2CO3 + Holo-[carboxylase] + ATP => Carboxybiotin-carboxyl-carrier protein + ADP + Phosphate + H+ in the cytosol. biotin-carboxyl-carrier-protein:carbon-dioxide ligase (ADP-forming) (EC 6.3.4.14), encoded by (WP_005782744.1 or WP_005809115.1) and WP_005808006.1.
- Acetyl-CoA + Carboxybiotin-carboxyl-carrier protein => Malonyl-CoA + Holo-[carboxylase] in the cytosol. Acetyl-CoA:carbon-dioxide ligase (ADP-forming) (EC 6.4.1.2), encoded by (WP_005808010.1 or WP_005776394.1) and (WP_005808010.1 or WP_005776394.1).
- 2-Demethylmenaquinone 8 + NADH + H+ => NAD + 2-Demethylmenaquinol 8 in the cytosol. quinone reductase (EC 1.6.5.2, 1.6.5.3), encoded by WP_122142848.1 or WP_122142409.1.
- Fumarate + 2-Demethylmenaquinol 8 => Succinate + 2-Demethylmenaquinone 8 in the cytosol. fumarate reductase (EC 1.3.99.1), no gene assigned.